S99_minglc_871_04-11-2021 (andreas-wagner-uzh/community-assembly-2022), a genome-scale metabolic model of an organism or community that the file does not name: subsystems with one or two reactions
The model file names no subsystems; reactions are grouped by the subsystem or pathway that their identifiers have in BiGG, VMH, KEGG or MetaCyc, so a group may be only a fragment of its pathway.

Glutathione metabolism
- TSH + Dehydroascorbate -> L-Ascorbate + TSST in the cytosol. rxn12048, no gene assigned.
- O2 + 2 GSH -> H2O2 + gthox in the cytosol. Glutathione:oxygen oxidoreductase, no gene assigned.

mannitol biosynthesis
- NADP + mnl1p <-> NADPH + H+ + man6p in the cytosol. D-mannitol-1-phosphate:NADP+ 6-oxidoreductase, no gene assigned.

Xylene degradation
- O2 + 4-Methylcatechol -> 2-Hydroxy-5-methyl-cis,cis-muconic semialdehyde in the cytosol. 4-Methylcatechol:oxygen 2,3-oxidoreductase(decyclizing), no gene assigned.
- H2O + 2-Hydroxy-5-methyl-cis,cis-muconic semialdehyde -> for + 2-Hydroxy-cis-hex-2,4-dienoate in the cytosol. 2-Hydroxy-5-methyl-cis,cis-muconic-semialdehyde formylhydrolase, no gene assigned.

Fluorobenzoate degradation
- NADP + fru <-> NADPH + H+ + 5-Dehydro-D-fructose in the cytosol. D-Fructose:NADP+ 5-oxidoreductase, no gene assigned.

4-hydroxyphenylacetate degradation
- H2O + 2-Hydroxyhepta-2,4-dienedioate -> 4-Hydroxy-2-ketopimelate in the cytosol. rxn03347, no gene assigned.
- H2O + 2-Oxohept-3-enedioate -> 4-Hydroxy-2-ketopimelate in the cytosol. rxn02882, no gene assigned.

Isoflavonoid biosynthesis
- 2,7,4'-Trihydroxyisoflavanone -> H2O + Daidzein in the cytosol. 2,7,4'-trihydroxyisoflavanone hydro-lyase (daidzein-forming), no gene assigned.
- NADPH + O2 + H+ + Naringenin -> H2O + NADP + 2-Hydroxy-2,3-dihydrogenistein in the cytosol. naringenin,NADPH:oxygen oxidoreductase (isoflavanone-forming), no gene assigned.

Terpenoid backbone biosynthesis
- NADPH + H+ + h2mb4p -> H2O + NADP + dmpp in the cytosol. dimethyallyl diphosphate:NADP+ oxidoreductase, no gene assigned.
- 7 ipdp + trans,trans,cis-Geranylgeranyl diphosphate -> 7 PPi + udcpdp in the cytosol. di-trans,poly-cis-Decaprenyl-diphosphate:isopentenyl-diphosphate, no gene assigned.

Valine, leucine and isoleucine degradation
- 2-Oxoglutarate + L-3-Amino-isobutyrate <-> L-Glutamate + (2S)-2-methyl-3-oxopropanoate in the cytosol. L-3-Amino-isobutanoate:2-oxoglutarate aminotransferase, no gene assigned.
- H2O + NAD + L-Leucine <-> NADH + NH3 + H+ + 4mop in the cytosol. L-leucine:NAD+ oxidoreductase(deaminating), no gene assigned.

Tropane, piperidine and pyridine alkaloid biosynthesis
- H2O + NAD + L-Lysine <-> NADH + NH3 + H+ + Allysine in the cytosol. L-Lysine:NAD+ 6-oxidoreductase (deaminating), no gene assigned.

arachidonate metabolites biosynthesis
- NADP + (5Z)-(15S)-11alpha-Hydroxy-9,15-dioxoprostanoate <-> NADPH + H+ + (5Z,13E)-11alpha-Hydroxy-9,15-dioxoprost-13-enoate in the cytosol. (5Z)-(15S)-11alpha-hydroxy-9,15-dioxoprostanoate:NADP+, no gene assigned.

superpathway of pentose and pentitol degradation
- H2O + D-Arabinono-1,4-lactone <-> D-Arabinonate in the cytosol. D-Arabinono-1,4-lactone lactonohydrolase, no gene assigned.

rubber biosynthesis
- ipdp + Farnesyldiphosphate -> PPi + trans,trans,cis-Geranylgeranyl diphosphate in the cytosol. Farnesyl diphosphate:Isopentenyl diphosphate farnesyl transferase, no gene assigned.

D-sorbitol biosynthesis I
- H2O + sbt6p <-> Phosphate + sbt-D in the cytosol. Sorbitol-6-phosphate phosphohydrolase, no gene assigned.
- NADP + sbt6p <-> NADPH + H+ + D-glucose-6-phosphate in the cytosol. D-Sorbitol 6-phosphate:NADP+ 1-oxidoreductase, no gene assigned.

Cyanoamino acid metabolism
- H2O + Formamide -> NH3 + for in the cytosol. Formamide amidohydrolase, no gene assigned.

tetrahydropteridine recycling
- NADP + thptdn <-> NADPH + H+ + dhptdn in the cytosol. 5,6,7,8-tetrahydropteridine:NADPH+ oxidoreductase, no gene assigned.

Atrazine degradation
- 2 H2O + Cyanuric acid -> H2CO3 + Biuret in the cytosol. Cyanuric acid amidohydrolase, no gene assigned.
- H2O + Biuret -> NH3 + Allophanate in the cytosol. biuret amidohydrolase, no gene assigned.

C5-Branched dibasic acid metabolism
- L-threo-3-Methylaspartate -> NH3 + Mesaconate in the cytosol. L-threo-3-Methylaspartate ammonia-lyase, no gene assigned.
- acon-C -> CO2 + Itaconate in the cytosol. cis-Aconitate carboxy-lyase, no gene assigned.

Polyketide sugar unit biosynthesis
- NADPH + H+ + dTDP-3,4-dioxo-2,6-dideoxy-D-glucose <-> NADP + dTDP-4-oxo-2,6-dideoxy-alpha-D-glucose in the cytosol. dTDP-4-oxo-2,6-dideoxy-D-glucose:NADP+ 3-oxidoreductase, no gene assigned.
- dTDP-4-oxo-6-deoxy-D-glucose -> H2O + dTDP 1-ester with (6R)-5,6-dihydro-4-hydroxy-6-methyl-5-oxo-2H-pyran in the cytosol. rxn04290, no gene assigned.

Nitrogen metabolism
- cbm <-> CO2 + NH3 in the cytosol. carbamate hydro-lyase, no gene assigned.
- H2CO3 <-> H2O + CO2 in the cytosol. Carbonic acid hydro-lyase, no gene assigned.

Spodoptera littoralis pheromone biosynthesis
- NADH + O2 + H+ + tdcoa <-> 2 H2O + NAD + (11E)-Tetradecenoyl-CoA in the cytosol. n-tetradecanoyl-CoA, NADPH2:O2 oxidoreductase [11-(E) desaturating], no gene assigned.
- NADPH + O2 + H+ + tdcoa <-> 2 H2O + NADP + (11Z)-Tetradecenoyl-CoA in the cytosol. n-tetradecanoyl-CoA,NADPH:O2 oxidoreductase [11-(Z) desaturating], no gene assigned.

D-galacturonate degradation II
- H2O + NAD + galur <-> NADH + H+ + galct-D in the cytosol. uronate:NAD+ 1-oxidoreductase, no gene assigned.

hydrogen oxidation III (anaerobic, NADP)
- NADP + H2 <-> NADPH + H+ in the cytosol. hydrogen:NADP+ oxidoreductase, no gene assigned.

L-lysine degradation VI
- 2-Oxoglutarate + L-Lysine <-> L-Glutamate + Allysine in the cytosol. L-Lysine:2-oxoglutarate 6-aminotransferase, no gene assigned.

acetyl-CoA fermentation to butanoate II
- NADP + 3-Hydroxybutanoyl-CoA <-> NADPH + H+ + aacoa in the cytosol. (S)-3-Hydroxybutanoyl-CoA:NADP+ oxidoreductase, no gene assigned.

Carbon fixation pathways in prokaryotes
- fum + fadh2 -> FAD + Succinate in the cytosol. Succinate:(acceptor) oxidoreductase, no gene assigned.

Porphyrin and chlorophyll metabolism
- S-Adenosyl-L-methionine + Cobalt-precorrin 7 -> CO2 + S-Adenosyl-homocysteine + Cobalt-precorrin 8 in the cytosol. rxn07589, no gene assigned.
- ATP + H+ + cbi -> Triphosphate + adocbi in the cytosol. ATP:cobinamide Cobeta-adenosyltransferase, no gene assigned.

Primary bile acid biosynthesis
- NAD + 7alpha-Hydroxycholesterol -> NADH + H+ + 7alpha-Hydroxycholest-4-en-3-one in the cytosol. cholest-5-ene-3beta,7alpha-diol:NAD+ 3-oxidoreductase, no gene assigned.
- taur + Choloyl-CoA -> CoA + Taurocholate in the cytosol. Choloyl-CoA:glycine N-choloyltransferase, no gene assigned.

beta-Alanine metabolism
- L-Alanine + 3-Oxopropanoate <-> Pyruvate + ala-B in the cytosol. L-Alanine:3-oxopropanoate aminotransferase, no gene assigned.
- H2O + beta-Alanyl-L-lysine -> L-Lysine + ala-B in the cytosol. beta-Alanyl-L-lysine hydrolase, no gene assigned.

Citrate cycle (TCA cycle)
- NAD + icit <-> NADH + CO2 + 2-Oxoglutarate + H+ in the cytosol. Isocitrate:NAD+ oxidoreductase (decarboxylating), no gene assigned.

Histidine metabolism
- H2O + Anserine -> ala-B + 1-Methylhistidine in the cytosol. beta-Alanyl-N(pai)-methyl-L-histidine hydrolase, no gene assigned.

phytyl diphosphate biosynthesis
- NADPH + H+ + Geranylgeranyl diphosphate <-> NADP + Dihydrogeranylgeranyl diphosphate in the cytosol. dihydrogeranylgeranyl-diphosphate:NADP+ oxidoreductase, no gene assigned.

Insect hormone biosynthesis
- H2O + Juvenile hormone III -> meoh + Juvenile hormone III acid in the cytosol. juvenile hormone III acylhydrolase, no gene assigned.

methane oxidation to methanol I
- NADPH + O2 + H+ + Methane <-> H2O + NADP + meoh in the cytosol. methane,NADPH:oxygen oxidoreductase (hydroxylating), no gene assigned.

Taurine and hypotaurine metabolism
- Phosphate + Sulfoacetaldehyde -> Sulfite + actp in the cytosol. acetyl-phosphate:sulfite S-acetyltransferase (acyl-phosphate, no gene assigned.
- 3sala -> CO2 + Hypotaurine in the cytosol. 3-Sulfino-L-alanine carboxy-lyase, no gene assigned.

Ubiquinone and other terpenoid-quinone biosynthesis
- ATP + CoA + 4-Coumarate -> PPi + AMP + 4-Coumaroyl-CoA in the cytosol. 4-Coumarate:CoA ligase (AMP-forming), no gene assigned.
- H2O + NAD + CoA + 4-Coumaroyl-CoA -> NADH + Acetyl-CoA + H+ + 4-Hydroxybenzoyl-CoA in the cytosol. R08767, no gene assigned.

Carotenoid biosynthesis
- beta-Carotene -> 4 H+ + beta-Isorenieratene in the cytosol. rxn07647, no gene assigned.

Biosynthesis of unsaturated fatty acids
- Malonyl-CoA + Palmitoyl-CoA -> CoA + CO2 + 3oodcoa in the cytosol. rxn07572, no gene assigned.

Dioxin degradation
- NADH + O2 + H+ + SALC -> H2O + NAD + CO2 + Catechol in the cytosol. salicylate,NADH:oxygen oxidoreductase (1-hydroxylating,, no gene assigned.

L-valine degradation I
- NAD + CoA + 3mob <-> NADH + CO2 + H+ + Isobutyryl-CoA in the cytosol. 3-Methyl-2-oxobutanoate:NAD+ oxidoreductase, no gene assigned.

Chloroalkane and chloroalkene degradation
- 3-Oxopropanoate -> CO2 + Acetaldehyde in the cytosol. rxn04782, no gene assigned.
- H2O + 2 Formaldehyde <-> for + meoh in the cytosol. Formaldehyde:formaldehyde oxidoreductase, no gene assigned.

Penicillin and cephalosporin biosynthesis
- H2O + Cephalosporin C -> Acetate + Deacetylcephalosporin C in the cytosol. Cephalosporin-C acetylhdrolase, no gene assigned.

pyruvate fermentation to ethanol II
- Pyruvate <-> CO2 + Acetaldehyde in the cytosol. Pyruvate carboxy-lyase, no gene assigned.

gallate degradation II
- H2O + 4-Carboxy-2-hydroxy-cis,cis-muconate -> 4-Carboxy-4-hydroxy-2-oxoadipate in the cytosol. rxn03050, no gene assigned.

Fatty acid elongation
- NADPH + H+ + (2E)-Tetradecenoyl-CoA -> NADP + tdcoa in the cytosol. trans-Tetradec-2-enoyl-CoA reductase, no gene assigned.
- NADPH + H+ + (2E)-Decenoyl-CoA -> NADP + Decanoyl-CoA in the cytosol. trans-Dec-2-enoyl-CoA reductase, no gene assigned.

Chlorocyclohexane and chlorobenzene degradation
- H2O + NAD + 4-Hydroxymuconic semialdehyde -> NADH + H+ + Maleylacetate in the cytosol. 4-Hydroxymuconic-semialdehyde:NAD+ oxidoreductase, no gene assigned.

sorbitol biosynthesis II
- D-Glucose + fru <-> Gluconolactone + sbt-D in the cytosol. D-Glucose:D-fructose oxidoreductase, no gene assigned.

Steroid hormone biosynthesis
- NADP + Estradiol <-> NADPH + H+ + Estrone in the cytosol. Estradiol-17beta:NADP+ 17-oxidoreductase, no gene assigned.
- NAD + Pregnenolone <-> NADH + H+ + Progesterone in the cytosol. Pregnenolone:NAD+ 3-oxidoreductase, no gene assigned.

Synthesis and degradation of ketone bodies
- Succinyl-CoA + acac <-> Succinate + aacoa in the cytosol. Succinyl-CoA:3-oxo-acid CoA-transferase, no gene assigned.

Polycyclic aromatic hydrocarbon degradation
- O2 + 1-Hydroxy-2-naphthoate -> cis-2'-Carboxybenzalpyruvate in the cytosol. 1-hydroxy-2-naphthoate:oxygen 1,2-oxidoreductase (decyclizing), no gene assigned.

superoxide radicals degradation
- 2 H+ + 2 O2- <-> O2 + H2O2 in the cytosol. Superoxide:superoxide oxidoreductase, no gene assigned.

D-Arginine and D-ornithine metabolism
- H2O + O2 + D-Arginine -> NH3 + H2O2 + 2-Oxo-5-guanidinopentanoate in the cytosol. D-Arginine:oxygen oxidoreductase (deaminating), no gene assigned.